One subsystem of Lreu_LR1 (Lactobacillus_reuteri_MM41A_GEM), a genome-scale metabolic model of Limosilactobacillus reuteri: 3 reactions and 6 genes.
The model file names no subsystems; reactions are grouped by the subsystem or pathway that their identifiers have in BiGG, VMH, KEGG or MetaCyc, so a group may be only a fragment of its pathway.

1. Aldose reductase (methylglyoxal), EC 1.1.1.-
   H+ + Methylglyoxal + NADPH => Acetol cytosol + NADP+  (cytosol)
   Genes: (DKZ20_09060 or DKZ20_10825 or b0207_missing or b3001_missing) or DKZ20_01950

2. Aldose reductase (methylglyoxal) (nadh)
   H+ + Methylglyoxal + NADH => Acetol cytosol + NAD+  (cytosol)
   Genes: DKZ20_11360

3. D-Lactaldehyde:NAD+ 1-oxidoreductase, EC 1.1.1.78, 1.1.1.79
   H+ + Methylglyoxal + NADH => D-Lactaldehyde + NAD+  (cytosol)
   Genes: DKZ20_01950

Genes: DKZ20_09060, DKZ20_10825, b0207_missing, b3001_missing, DKZ20_01950, DKZ20_11360

Subsystem: Methylglyoxal Metabolism